One subsystem of 53346.53 (emmamglass/PATHGENN), a genome-scale metabolic model of Enterococcus mundtii: 4 reactions and 4 genes.
The model file names no subsystems; reactions are grouped by the subsystem or pathway that their identifiers have in BiGG, VMH, KEGG or MetaCyc, so a group may be only a fragment of its pathway.
The model names genes by KEGG entries, such as emu:EMQU_0481. These are probably homologs, not this organism's own genes.

1. 5-Hydroxyindoleacetaldehyde:NAD+ oxidoreductase, EC 1.2.1.3
   5-Hydroxyindoleacetaldehyde + H2O + NAD ⇌ 5-Hydroxyindoleacetate + NADH + 2 H+  (cytosol)
   Genes: emu:EMQU_0481

2. Indole-3-acetaldehyde:NAD+ oxidoreductase, EC 1.2.1.3
   Indoleacetaldehyde + H2O + NAD ⇌ Indoleacetate + NADH + 2 H+  (cytosol)
   Genes: emu:EMQU_0481

3. Hydorogen-peroxide:hydrogen-peroxide oxidoreductase, EC 1.11.1.21, 1.11.1.6
   2 3-Hydroxyanthranilate + 4 O2 → 2 O2- + Cinnavalininate + 2 H2O2 + 2 H+  (cytosol)
   Genes: rsa:RSal33209_0845

4. Indole Acetamide Hydrolase, EC 3.5.1.4
   Indole-3-acetamide + H2O → NH3 + Indoleacetate  (cytosol)
   Genes: emu:EMQU_1427 or lagg:B0E33_10030

Subsystem: Tryptophan metabolism